One subsystem of gapfilled_cpd00009_c0 (C-CoMP-STC/GEM-mit1002), a genome-scale metabolic model of an organism or community that the file does not name: 11 reactions and 16 genes.
The model file names no subsystems; reactions are grouped by the subsystem or pathway that their identifiers have in BiGG, VMH, KEGG or MetaCyc, so a group may be only a fragment of its pathway.

- H2O + H+ + 2-Phenylacetamide <-> NH3 + PACT in the cytosol. 2-phenylacetamide amidohydrolase (EC 3.5.1.4), encoded by 3639.
- NAD + CoA + Acetaldehyde <-> NADH + Acetyl-CoA + H+ in the cytosol. acetaldehyde:NAD+ oxidoreductase (CoA-acetylating) (EC 1.2.1.10), encoded by 616 or 1394 or 3149 or 358 or 1446.
- Acetyl-CoA + Succinyl-CoA <-> CoA + 3-Oxoadipyl-CoA in the cytosol. Succinyl-CoA:acetyl-CoA C-acyltransferase (EC 2.3.1.-, 2.3.1.16, 2.3.1.174), no gene assigned.
- NAD + 4 H+ + (3S)-3-Hydroxyadipyl-CoA <-> NADH + 3-Oxoadipyl-CoA in the cytosol. (S)-3-hydroxyacyl-CoA:NAD+ oxidoreductase (EC 1.1.1.157, 1.1.1.35), encoded by 1681 or 1248 or 555.
- O2 + L-Phenylalanine + Tetrahydrobiopterin -> H2O + L-Tyrosine + Dihydrobiopterin in the cytosol. L-Phenylalanine,tetrahydrobiopterin:oxygen oxidoreductase (4-hydroxylating) (EC 1.14.16.1), encoded by 1115.
- Pyruvate + Acetaldehyde <-> 4-Hydroxy-2-oxovalerate in the cytosol. 4-hydroxy-2-oxopentanoate pyruvate-lyase (acetaldehyde-forming) (EC 4.1.3.39), encoded by 2018.
- H2O + Oxopent-4-enoate -> 4-Hydroxy-2-oxovalerate in the cytosol. 2-oxopent-4-enoate hydratase (EC 4.2.1.80), encoded by 3231.
- 2-Oxoglutarate + L-Phenylalanine <-> L-Glutamate + Phenylpyruvate in the cytosol. L-Phenylalanine:2-oxoglutarate aminotransferase (EC 2.6.1.1, 2.6.1.5, 2.6.1.57), encoded by 2548 or 2073 or 2183.
- O2 + Phenylpyruvate -> CO2 + 2-Hydroxyphenylacetate in the cytosol. Phenylpyruvate:oxygen oxidoreductase (hydroxylating,decarboxylating) (EC 1.13.11.27), encoded by 1490.
- NAD + PLCT <-> NADH + H+ + Phenylpyruvate in the cytosol. Phenyllactate:NAD+ oxidoreductase (EC 1.1.1.222, 1.1.1.237), no gene assigned.
- L-Phenylalanine -> NH3 + (E)-Cinnamate in the cytosol. L-phenylalanine ammonia-lyase (trans-cinnamate-forming) (EC 4.3.1.24, 4.3.1.25, 4.3.1.5), no gene assigned.

Subsystem: Phenylalanine metabolism